A KEGG organism pathway
Organism: Bacteroides fragilis 638R (Prokaryotes > Bacteria > Bacteroidota > Bacteroides)
The steps and any description are KEGG's general ones. This genome's genes are matched to them by orthology.

## Reaction sequence 1
1) Acetyl-[acyl-carrier protein] + Malonyl-[acyl-carrier protein] => Acetoacetyl-[acp]. Acetyl-[acyl-carrier protein] + Malonyl-[acyl-carrier protein] <=> Acetoacetyl-[acp] + CO2 + Acyl-carrier protein (R04355, EC 2.3.1.179). Catalysed by 3-oxoacyl-[acyl-carrier-protein] synthase II: BF638R_0168.
2) Acetoacetyl-[acp] => (3R)-3-Hydroxybutanoyl-[acyl-carrier protein]. (3R)-3-Hydroxybutanoyl-[acyl-carrier protein] + NADP+ <=> Acetoacetyl-[acp] + NADPH + H+ (R04533, EC 1.1.1.100). Catalysed by 3-oxoacyl-[acyl-carrier protein] reductase: BF638R_1554, fabG (BF638R_3971).
3) (3R)-3-Hydroxybutanoyl-[acyl-carrier protein] => But-2-enoyl-[acyl-carrier protein]. (3R)-3-Hydroxybutanoyl-[acyl-carrier protein] <=> But-2-enoyl-[acyl-carrier protein] + H2O (R04428, EC 4.2.1.59). Catalysed by UDP-3-O-[3-hydroxymyristoyl] N-acetylglucosamine deacetylase / 3-hydroxyacyl-[acyl-carrier-protein] dehydratase: lpxC (BF638R_0886).
4) But-2-enoyl-[acyl-carrier protein] => Butyryl-[acp]. Butyryl-[acp] + NAD+ <=> But-2-enoyl-[acyl-carrier protein] + NADH + H+ (R04429, EC 1.3.1.9). Catalysed by enoyl-[acyl-carrier protein] reductase I: BF638R_0953; enoyl-[acyl-carrier protein] reductase II: BF638R_1489. Alternatively: Butyryl-[acp] + NADP+ <=> But-2-enoyl-[acyl-carrier protein] + NADPH + H+ (R04430, EC 1.3.1.10). Catalysed by enoyl-[acyl-carrier protein] reductase I: BF638R_0953.
5) Butyryl-[acp] + Malonyl-[acyl-carrier protein] => 3-Oxohexanoyl-[acp]. Butyryl-[acp] + Malonyl-[acyl-carrier protein] <=> 3-Oxohexanoyl-[acp] + CO2 + Acyl-carrier protein (R04952, EC 2.3.1.179). Catalysed by 3-oxoacyl-[acyl-carrier-protein] synthase II: BF638R_0168.
6) 3-Oxohexanoyl-[acp] => (3R)-3-Hydroxyhexanoyl-[acyl-carrier protein]. (3R)-3-Hydroxyhexanoyl-[acyl-carrier protein] + NADP+ <=> 3-Oxohexanoyl-[acp] + NADPH + H+ (R04953, EC 1.1.1.100). Catalysed by 3-oxoacyl-[acyl-carrier protein] reductase: BF638R_1554, fabG.
7) (3R)-3-Hydroxyhexanoyl-[acyl-carrier protein] => trans-Hex-2-enoyl-[acp]. (3R)-3-Hydroxyhexanoyl-[acyl-carrier protein] <=> trans-Hex-2-enoyl-[acp] + H2O (R04954, EC 4.2.1.59). Catalysed by UDP-3-O-[3-hydroxymyristoyl] N-acetylglucosamine deacetylase / 3-hydroxyacyl-[acyl-carrier-protein] dehydratase: lpxC.
8) trans-Hex-2-enoyl-[acp] => Hexanoyl-[acp]. Hexanoyl-[acp] + NAD+ <=> trans-Hex-2-enoyl-[acp] + NADH + H+ (R04955, EC 1.3.1.9). Catalysed by enoyl-[acyl-carrier protein] reductase I: BF638R_0953; enoyl-[acyl-carrier protein] reductase II: BF638R_1489. Alternatively: Hexanoyl-[acp] + NADP+ <=> trans-Hex-2-enoyl-[acp] + NADPH + H+ (R04956, EC 1.3.1.10). Catalysed by enoyl-[acyl-carrier protein] reductase I: BF638R_0953.
9) Hexanoyl-[acp] + Malonyl-[acyl-carrier protein] => 3-Oxooctanoyl-[acp]. Hexanoyl-[acp] + Malonyl-[acyl-carrier protein] <=> 3-Oxooctanoyl-[acp] + CO2 + Acyl-carrier protein (R04957, EC 2.3.1.179). Catalysed by 3-oxoacyl-[acyl-carrier-protein] synthase II: BF638R_0168.
10) 3-Oxooctanoyl-[acp] => (3R)-3-Hydroxyoctanoyl-[acyl-carrier protein]. (3R)-3-Hydroxyoctanoyl-[acyl-carrier protein] + NADP+ <=> 3-Oxooctanoyl-[acp] + NADPH + H+ (R04536, EC 1.1.1.100). Catalysed by 3-oxoacyl-[acyl-carrier protein] reductase: BF638R_1554, fabG.
11) (3R)-3-Hydroxyoctanoyl-[acyl-carrier protein] => trans-Oct-2-enoyl-[acp]. (3R)-3-Hydroxyoctanoyl-[acyl-carrier protein] <=> trans-Oct-2-enoyl-[acp] + H2O (R04537, EC 4.2.1.59). Catalysed by UDP-3-O-[3-hydroxymyristoyl] N-acetylglucosamine deacetylase / 3-hydroxyacyl-[acyl-carrier-protein] dehydratase: lpxC.
12) trans-Oct-2-enoyl-[acp] => Octanoyl-[acp]. Octanoyl-[acp] + NAD+ <=> trans-Oct-2-enoyl-[acp] + NADH + H+ (R04958, EC 1.3.1.9). Catalysed by enoyl-[acyl-carrier protein] reductase I: BF638R_0953; enoyl-[acyl-carrier protein] reductase II: BF638R_1489. Alternatively: Octanoyl-[acp] + NADP+ <=> trans-Oct-2-enoyl-[acp] + NADPH + H+ (R04959, EC 1.3.1.10). Catalysed by enoyl-[acyl-carrier protein] reductase I: BF638R_0953.
13) Octanoyl-[acp] + Malonyl-[acyl-carrier protein] => 3-Oxodecanoyl-[acp]. Octanoyl-[acp] + Malonyl-[acyl-carrier protein] <=> 3-Oxodecanoyl-[acp] + CO2 + Acyl-carrier protein (R04960, EC 2.3.1.179). Catalysed by 3-oxoacyl-[acyl-carrier-protein] synthase II: BF638R_0168.
14) 3-Oxodecanoyl-[acp] => (3R)-3-Hydroxydecanoyl-[acyl-carrier protein]. (3R)-3-Hydroxydecanoyl-[acyl-carrier protein] + NADP+ <=> 3-Oxodecanoyl-[acp] + NADPH (R04534, EC 1.1.1.100). Catalysed by 3-oxoacyl-[acyl-carrier protein] reductase: BF638R_1554, fabG.
15) (3R)-3-Hydroxydecanoyl-[acyl-carrier protein] => trans-Dec-2-enoyl-[acp]. (3R)-3-Hydroxydecanoyl-[acyl-carrier protein] <=> trans-Dec-2-enoyl-[acp] + H2O (R04535, EC 4.2.1.59). Catalysed by UDP-3-O-[3-hydroxymyristoyl] N-acetylglucosamine deacetylase / 3-hydroxyacyl-[acyl-carrier-protein] dehydratase: lpxC.
16) trans-Dec-2-enoyl-[acp] => Decanoyl-[acp]. Decanoyl-[acp] + NAD+ <=> trans-Dec-2-enoyl-[acp] + NADH + H+ (R04961, EC 1.3.1.9). Catalysed by enoyl-[acyl-carrier protein] reductase I: BF638R_0953; enoyl-[acyl-carrier protein] reductase II: BF638R_1489. Alternatively: Decanoyl-[acp] + NADP+ <=> trans-Dec-2-enoyl-[acp] + NADPH + H+ (R04962, EC 1.3.1.10). Catalysed by enoyl-[acyl-carrier protein] reductase I: BF638R_0953.
17) Decanoyl-[acp] + Malonyl-[acyl-carrier protein] => 3-Oxododecanoyl-[acp]. Decanoyl-[acp] + Malonyl-[acyl-carrier protein] <=> 3-Oxododecanoyl-[acp] + CO2 + Acyl-carrier protein (R04963, EC 2.3.1.179). Catalysed by 3-oxoacyl-[acyl-carrier-protein] synthase II: BF638R_0168.
18) 3-Oxododecanoyl-[acp] => (3R)-3-Hydroxydodecanoyl-[acyl-carrier protein]. (3R)-3-Hydroxydodecanoyl-[acyl-carrier protein] + NADP+ <=> 3-Oxododecanoyl-[acp] + NADPH + H+ (R04964, EC 1.1.1.100). Catalysed by 3-oxoacyl-[acyl-carrier protein] reductase: BF638R_1554, fabG.
19) (3R)-3-Hydroxydodecanoyl-[acyl-carrier protein] => trans-Dodec-2-enoyl-[acp]. (3R)-3-Hydroxydodecanoyl-[acyl-carrier protein] <=> trans-Dodec-2-enoyl-[acp] + H2O (R04965, EC 4.2.1.59). Catalysed by UDP-3-O-[3-hydroxymyristoyl] N-acetylglucosamine deacetylase / 3-hydroxyacyl-[acyl-carrier-protein] dehydratase: lpxC.
20) trans-Dodec-2-enoyl-[acp] => Dodecanoyl-[acyl-carrier protein]. Dodecanoyl-[acyl-carrier protein] + NAD+ <=> trans-Dodec-2-enoyl-[acp] + NADH + H+ (R04724, EC 1.3.1.9). Catalysed by enoyl-[acyl-carrier protein] reductase I: BF638R_0953; enoyl-[acyl-carrier protein] reductase II: BF638R_1489. Alternatively: Dodecanoyl-[acyl-carrier protein] + NADP+ <=> trans-Dodec-2-enoyl-[acp] + NADPH + H+ (R04725, EC 1.3.1.10). Catalysed by enoyl-[acyl-carrier protein] reductase I: BF638R_0953.
21) Dodecanoyl-[acyl-carrier protein] + Malonyl-[acyl-carrier protein] => 3-Oxotetradecanoyl-[acp]. Dodecanoyl-[acyl-carrier protein] + Malonyl-[acyl-carrier protein] <=> 3-Oxotetradecanoyl-[acp] + CO2 + Acyl-carrier protein (R04726, EC 2.3.1.179). Catalysed by 3-oxoacyl-[acyl-carrier-protein] synthase II: BF638R_0168.
22) 3-Oxotetradecanoyl-[acp] => (3R)-3-Hydroxytetradecanoyl-[acyl-carrier protein]. (3R)-3-Hydroxytetradecanoyl-[acyl-carrier protein] + NADP+ <=> 3-Oxotetradecanoyl-[acp] + NADPH + H+ (R04566, EC 1.1.1.100). Catalysed by 3-oxoacyl-[acyl-carrier protein] reductase: BF638R_1554, fabG.
23) (3R)-3-Hydroxytetradecanoyl-[acyl-carrier protein] => trans-Tetradec-2-enoyl-[acp]. (3R)-3-Hydroxytetradecanoyl-[acyl-carrier protein] <=> trans-Tetradec-2-enoyl-[acp] + H2O (R04568, EC 4.2.1.59). Catalysed by UDP-3-O-[3-hydroxymyristoyl] N-acetylglucosamine deacetylase / 3-hydroxyacyl-[acyl-carrier-protein] dehydratase: lpxC.
24) trans-Tetradec-2-enoyl-[acp] => Tetradecanoyl-[acp]. Tetradecanoyl-[acp] + NAD+ <=> trans-Tetradec-2-enoyl-[acp] + NADH + H+ (R04966, EC 1.3.1.9). Catalysed by enoyl-[acyl-carrier protein] reductase I: BF638R_0953; enoyl-[acyl-carrier protein] reductase II: BF638R_1489. Alternatively: Tetradecanoyl-[acp] + NADP+ <=> trans-Tetradec-2-enoyl-[acp] + NADPH + H+ (R04967, EC 1.3.1.10). Catalysed by enoyl-[acyl-carrier protein] reductase I: BF638R_0953.
25) Tetradecanoyl-[acp] + Malonyl-[acyl-carrier protein] => 3-Oxohexadecanoyl-[acp]. Tetradecanoyl-[acp] + Malonyl-[acyl-carrier protein] <=> 3-Oxohexadecanoyl-[acp] + CO2 + Acyl-carrier protein (R04968, EC 2.3.1.179). Catalysed by 3-oxoacyl-[acyl-carrier-protein] synthase II: BF638R_0168.
26) 3-Oxohexadecanoyl-[acp] => (3R)-3-Hydroxypalmitoyl-[acyl-carrier protein]. (3R)-3-Hydroxypalmitoyl-[acyl-carrier protein] + NADP+ <=> 3-Oxohexadecanoyl-[acp] + NADPH + H+ (R04543, EC 1.1.1.100). Catalysed by 3-oxoacyl-[acyl-carrier protein] reductase: BF638R_1554, fabG.
27) (3R)-3-Hydroxypalmitoyl-[acyl-carrier protein] => trans-Hexadec-2-enoyl-[acp]. (3R)-3-Hydroxypalmitoyl-[acyl-carrier protein] <=> trans-Hexadec-2-enoyl-[acp] + H2O (R04544, EC 4.2.1.59). Catalysed by UDP-3-O-[3-hydroxymyristoyl] N-acetylglucosamine deacetylase / 3-hydroxyacyl-[acyl-carrier-protein] dehydratase: lpxC.
28) trans-Hexadec-2-enoyl-[acp] => Hexadecanoyl-[acp]. Hexadecanoyl-[acp] + NAD+ <=> trans-Hexadec-2-enoyl-[acp] + NADH + H+ (R04969, EC 1.3.1.9). Catalysed by enoyl-[acyl-carrier protein] reductase I: BF638R_0953; enoyl-[acyl-carrier protein] reductase II: BF638R_1489. Alternatively: Hexadecanoyl-[acp] + NADP+ <=> trans-Hexadec-2-enoyl-[acp] + NADPH + H+ (R04970, EC 1.3.1.10). Catalysed by enoyl-[acyl-carrier protein] reductase I: BF638R_0953.

## Reaction sequence 2 (genes listed for only part of it)
1) Acetyl-CoA => Malonyl-CoA. ATP + Acetyl-CoA + HCO3- <=> ADP + Orthophosphate + Malonyl-CoA (R00742, EC 6.4.1.2). Catalysed by acetyl-CoA carboxylase, biotin carboxylase subunit: accC1 (BF638R_1626), accC2 (BF638R_3365).
2) Malonyl-CoA => Malonyl-[acyl-carrier protein]. Malonyl-CoA + Acyl-carrier protein <=> CoA + Malonyl-[acyl-carrier protein] (R01626, EC 2.3.1.39). Catalysed by [acyl-carrier-protein] S-malonyltransferase: fabD (BF638R_2362).
3) From the substrate of step 1: Acetyl-CoA => Acetyl-[acyl-carrier protein]. Reaction R01624. No gene is listed for this step.
4) Acetyl-[acyl-carrier protein] + Malonyl-[acyl-carrier protein] => Acetoacetyl-[acp]. Reaction R04355 (BF638R_0168), as in step 1 of reaction sequence 1.
* Alternative to steps 3-4: Acetyl-CoA + Malonyl-[acyl-carrier protein] => Acetoacetyl-[acp]. Acetyl-CoA + Malonyl-[acyl-carrier protein] <=> Acetoacetyl-[acp] + CoA + CO2 (R10707, EC 2.3.1.180). Catalysed by 3-oxoacyl-[acyl-carrier-protein] synthase III: BF638R_1458, BF638R_3073, fabH (BF638R_3944).

## Further reactions
* Hexadecanoic acid => Palmitoyl-CoA. ATP + Hexadecanoic acid + CoA <=> AMP + Palmitoyl-CoA + Diphosphate (R01280, EC 6.2.1.3). Catalysed by long-chain-fatty-acid---CoA ligase: fadD (BF638R_0377), BF638R_1855, BF638R_2259, BF638R_3701.
* Hexadecanoyl-[acp] => 3-Oxostearoyl-[acp]. Hexadecanoyl-[acp] + Malonyl-[acyl-carrier protein] <=> 3-Oxostearoyl-[acp] + Acyl-carrier protein + CO2 (R07762, EC 2.3.1.179). Catalysed by 3-oxoacyl-[acyl-carrier-protein] synthase II: BF638R_0168.
* 3-Oxostearoyl-[acp] => (3R)-3-Hydroxyoctadecanoyl-[acyl-carrier protein]. 3-Oxostearoyl-[acp] + NADPH + H+ <=> (3R)-3-Hydroxyoctadecanoyl-[acyl-carrier protein] + NADP+ (R07763, EC 1.1.1.100). Catalysed by 3-oxoacyl-[acyl-carrier protein] reductase: BF638R_1554, fabG.
* (2E)-Octadecenoyl-[acp] => Octadecanoyl-[acyl-carrier protein]. (2E)-Octadecenoyl-[acp] + NADH + H+ <=> Octadecanoyl-[acyl-carrier protein] + NAD+ (R07765, EC 1.3.1.9). Catalysed by enoyl-[acyl-carrier protein] reductase I: BF638R_0953; enoyl-[acyl-carrier protein] reductase II: BF638R_1489.

Name of this pathway: Fatty acid metabolism - Bacteroides fragilis 638R
KEGG pathway bfg01212
Class: Pathway map

## Modules complete in this genome
* beta-Oxidation, acyl-CoA synthesis (M00086)
* Fatty acid biosynthesis, elongation (M00083)

## Related pathways
* Citrate cycle (TCA cycle)
